GMP synthesis in Arabidopsis thaliana
Subsystem of Arnold2014_fum2_Cold_Loopless_100220 (HAHerrmann/FluxSamplingCol0Fum2), a genome-scale metabolic model of Arabidopsis thaliana. It holds 3 reactions and 5 genes.

reaction | equation | compartment | EC | gene rule | PMID
AMPDA_c: AMP deaminase | H2O, water + H+, proton + Adenosine 5-phosphate => Ammonia + Inosine 5-phosphate | cytosol | 3.5.4.6 | 2*(FAC1) | -
IMPDH_c: IMP dehydrogenase | H2O, water + NAD+ + Inosine 5-phosphate => NADH + Xanthosine 5-phosphate | cytosol | 1.1.1.205 | AT1G79470 or AT1G16350 | -
GMPS_c: GMP synthase | H2O, water + Xanthosine 5-phosphate + Glutamine + ATP => Guanosine 5-phosphate + Diphosphate, Pyrophosphate + Glutamate + Adenosine 5-phosphate + H+, proton | cytosol | 6.3.5.2 | AT1G63660 | -